One carbon pool by folate in Saccharomyces cerevisiae S288C
Subsystem of The Consensus Genome-Scale Metabolic Model of Yeast (hongzhonglu/digital_cell_course), a genome-scale metabolic model of Saccharomyces cerevisiae S288C. It holds 5 reactions and 4 genes.

1. 5,10-methylenetetrahydrofolate reductase (NADPH) (r_0080), EC 1.5.1.20
   5,10-methylenetetrahydrofolate + H+ + NADPH => 5-methyltetrahydrofolate + NADP(+)  (cytoplasm)
   Genes: MET13 or MET12
   Evidence: PMID 21623372
   KEGG R01224; MetaNetX MNXR101752
   Note: model.S(601,63) curated (PR #222)

2. methylenetetrahydrofolate dehydrogenase (NADP) (r_0732), EC 1.5.1.5, 3.5.4.9, 6.3.4.3
   5,10-methylenetetrahydrofolate + NADP(+) <=> 5,10-methenyl-THF + NADPH  (cytoplasm)
   Genes: ADE3
   KEGG R01220; MetaNetX MNXR101749

3. methenyltetrahydrofolate cyclohydrolase (r_0725), EC 1.5.1.5, 3.5.4.9, 6.3.4.3
   5,10-methenyl-THF + H2O <=> 10-formyl-THF + H+  (cytoplasm)
   Genes: ADE3
   KEGG R01655; MetaNetX MNXR101748

4. formate-tetrahydrofolate ligase (r_0446), EC 1.5.1.5, 3.5.4.9, 6.3.4.3
   ATP + formate + THF <=> 10-formyl-THF + ADP + phosphate  (cytoplasm)
   Genes: ADE3
   Evidence: PMID 10871621, 1916088, 8852837
   KEGG R00943; MetaNetX MNXR99672

5. methylenetetrahydrofolate dehydrogenase (NAD) (r_0731), EC 1.5.1.15
   5,10-methylenetetrahydrofolate + NAD => 5,10-methenyl-THF + NADH  (cytoplasm)
   Genes: MTD1
   KEGG R01218; MetaNetX MNXR101750

Genes: MET13, MET12, ADE3, MTD1